Reactions with no subsystem in Escherichia coli (genome 562.15191) (part 3 of 4)
Subsystem of BiGGr 562_15191, a genome-scale metabolic model of Escherichia coli (genome 562.15191). It holds 579 reactions and 258 genes.

reaction | equation | compartment | EC | gene rule | PMID
__Ecoli_panGEMs__O16GALFT: Galactofuranosyltransferase (LPS O16 antigen biosynthesis) | Glucosyl-O-acetyl-rhamanosyl-N-acetylglucosamyl-undecaprenyl diphosphate + UDP-alpha-D-galactofuranose(2-) → Galactofuranosyl-glucosyl-O-acetyl-rhamanosyl-N-acetylglucosamyl-undecaprenyl diphosphate + hydron + UDP(3-) | cytosol | - | GAP | -
__Ecoli_panGEMs__O16GLCT2: Glucosyltransferase II (LPS O16 antigen biosynthesis) | Galactofuranosyl-glucosyl-O-acetyl-rhamanosyl-N-acetylglucosamyl-undecaprenyl diphosphate + UDP-alpha-D-glucose(2-) → hydron + O16 antigen undecaprenyl diphosphate + UDP(3-) | cytosol | - | - | -
__Ecoli_panGEMs__PUACGAMS: Poly-?-1,6-N-acetyl-D-glucosamine synthase | Poly-?-1,6-N-acetyl-D-glucosamine + UDP(3-) ⇌ UDP-N-acetyl-alpha-D-glucosamine(2-) | cytosol | - | GHDKKOLI_01180 and GHDKKOLI_01181 | -
__Ecoli_panGEMs__APH140: Acylphosphatase (C14:0) | H2O + Tetradecanoyl-phosphate (n-C14:0) → 2 hydron + phosphate + tetradecanoate | cytosol | - | GHDKKOLI_01128 | -
__Ecoli_panGEMs__2AGPEAT140: 2-acyl-glycerophospho-ethanolamine acyltransferase (n-C14:0) | PE(0:0/14:0) + ATP(4-) + tetradecanoate → adenosine 5'-monophosphate(2-) + Phosphatidylethanolamine (ditetradecanoyl, n-C14:0) + diphosphate(3-) | cytosol | - | GHDKKOLI_03055 | -
__Ecoli_panGEMs__2AGPGAT140: 2-acyl-glycerophospho-glycerol acyltransferase (n-C14:0) | 2-Acyl-sn-glycero-3-phosphoglycerol (n-C14:0) + ATP(4-) + tetradecanoate → adenosine 5'-monophosphate(2-) + Phosphatidylglycerol (ditetradecanoyl, n-C14:0) + diphosphate(3-) | cytosol | - | GHDKKOLI_03055 | -
__Ecoli_panGEMs__LPLIPAL2ATG140: Lysophospholipase L2 (acyltransferase, 2-acyl-glycerophosphoglycerol, n-C14:0) | 2-Acyl-sn-glycero-3-phosphoglycerol (n-C14:0) + Phosphatidylglycerol (ditetradecanoyl, n-C14:0) → Acyl phosphatidylglycerol (n-C14:0) + sn-glycero-3-phosphoglycerol(1-) | cytosol | - | GHDKKOLI_04165 | -
__Ecoli_panGEMs__LPLIPAL2ATE140: Lysophospholipase L2 (acyltransferase, 2-acyl-glycerophosphoethanolamine, n-C14:0) | PE(0:0/14:0) + Phosphatidylglycerol (ditetradecanoyl, n-C14:0) → Acyl phosphatidylglycerol (n-C14:0) + glycerophosphatidylethanolamine | cytosol | - | GHDKKOLI_04165 | -
__Ecoli_panGEMs__SCYSDS: SUF Cysteine desulfuration | L-cysteine zwitterion + SufSE sulfur acceptor complex → L-alanine + SufSE with bound sulfur | cytosol | - | GHDKKOLI_01914 and GHDKKOLI_01913 | -
__Ecoli_panGEMs__FECRMR1: Ferrichrome reductase | FADH2(2-) + 2 Ferrichrome → FAD + 2 iron(2+) + 2 Ferrichrome minus Fe(III) + 2 hydron | cytosol | - | - | -
__Ecoli_panGEMs__ARBTNR1: Aerobactin reductase | 2 Aerobactin + FADH2(2-) → 2 aerobactinate(3-) + FAD + 2 iron(2+) + 2 hydron | cytosol | - | - | -
__Ecoli_panGEMs__FEOXAMR1: Ferroxamine reductase | FADH2(2-) + 2 Generic ferrioxamine-Fe-III → FAD + 2 iron(2+) + 2 Ferroxamine minus Fe(3) + 2 hydron | cytosol | - | GHDKKOLI_04833 | -
__Ecoli_panGEMs__FE3HOXR1: Fe(III)hydroxamate reductase | FADH2(2-) + 2 Fe(III)hydroxamate → FAD + 2 iron(2+) + 2 Fe(III)hydoxamate, unloaded + 2 hydron | cytosol | - | - | -
__Ecoli_panGEMs__CPGNR1: Coprogen(Fe(III)) reductase | 2 Coprogen + FADH2(2-) → 2 Coprogen unloaded (no Fe(III)) + FAD + 2 iron(2+) + 2 hydron | cytosol | - | - | -
__Ecoli_panGEMs__ACOAD7f: Acyl-CoA dehydrogenase (hexadecanoyl-CoA) | FAD + palmitoyl-CoA(4-) ⇌ FADH2(2-) + (E)-hexadec-2-enoyl-CoA(4-) | cytosol | - | GHDKKOLI_00241 | -
__Ecoli_panGEMs__ACOAD8f: Acyl-CoA dehydrogenase (octadecanoyl-CoA) | FAD + stearoyl-CoA(4-) ⇌ FADH2(2-) + trans-2-octadecenoyl-CoA(4-) | cytosol | - | GHDKKOLI_00241 | -
__Ecoli_panGEMs__ACOAD5f: Acyl-CoA dehydrogenase (dodecanoyl-CoA) | lauroyl-CoA(4-) + FAD ⇌ trans-dodec-2-enoyl-CoA(4-) + FADH2(2-) | cytosol | - | GHDKKOLI_00241 | -
__Ecoli_panGEMs__ACOAD3f: Acyl-CoA dehydrogenase (octanoyl-CoA) | FAD + octanoyl-CoA(4-) ⇌ FADH2(2-) + trans-oct-2-enoyl-CoA(4-) | cytosol | - | GHDKKOLI_00241 | -
__Ecoli_panGEMs__ACOAD2f: Acyl-CoA dehydrogenase (hexanoyl-CoA) | FAD + hexanoyl-CoA(4-) ⇌ FADH2(2-) + trans-hex-2-enoyl-CoA(4-) | cytosol | - | GHDKKOLI_00241 | -
__Ecoli_panGEMs__ACOAD4f: Acyl-CoA dehydrogenase (decanoyl-CoA) | decanoyl-CoA(4-) + FAD ⇌ trans-dec-2-enoyl-CoA(4-) + FADH2(2-) | cytosol | - | GHDKKOLI_00241 | -
__Ecoli_panGEMs__ACOAD6f: Acyl-CoA dehydrogenase (tetradecanoyl-CoA) | FAD + myristoyl-CoA(4-) ⇌ FADH2(2-) + trans-tetradec-2-enoyl-CoA(4-) | cytosol | - | GHDKKOLI_00241 | -
__Ecoli_panGEMs__ACOAD1fr: Acyl-CoA dehydrogenase (butanoyl-CoA) | crotonoyl-CoA(4-) + FADH2(2-) → butyryl-CoA(4-) + FAD | cytosol | - | GHDKKOLI_01931 | -
__Ecoli_panGEMs__ACOAD1fr:2: Acyl-CoA dehydrogenase (butanoyl-CoA) | butyryl-CoA(4-) + FAD → crotonoyl-CoA(4-) + FADH2(2-) | cytosol | - | GHDKKOLI_00241 | -
__Ecoli_panGEMs__APH180: Acylphosphatase (C18:0) | H2O + Octadecanoyl-phosphate (n-C18:0) → 2 hydron + octadecanoate + phosphate | cytosol | - | GHDKKOLI_01128 | -
__Ecoli_panGEMs__2AGPGAT180: 2-acyl-glycerophospho-glycerol acyltransferase (n-C18:0) | 2-Acyl-sn-glycero-3-phosphoglycerol (n-C18:0) + ATP(4-) + octadecanoate → adenosine 5'-monophosphate(2-) + Phosphatidylglycerol (dioctadecanoyl, n-C18:0) + diphosphate(3-) | cytosol | - | GHDKKOLI_03055 | -
__Ecoli_panGEMs__PGSA141: Phosphatidylglycerol synthase (n-C14:1) | CDP-1,2-ditetradec-7-enoylglycerol + sn-glycerol 3-phosphate(2-) → cytidine 5'-monophosphate(2-) + hydron + Phosphatidylglycerophosphate (ditetradec-7-enoyl, n-C14:1) | cytosol | - | GHDKKOLI_02152 | -
__Ecoli_panGEMs__PGPP141: Phosphatidylglycerol phosphate phosphatase (n-C14:1) | H2O + Phosphatidylglycerophosphate (ditetradec-7-enoyl, n-C14:1) → Phosphatidylglycerol (ditetradec-7-enoyl, n-C14:1) + phosphate | cytosol | - | GHDKKOLI_00437 or GHDKKOLI_01565 | -
__Ecoli_panGEMs__PSSA141: Phosphatidylserine syntase (n-C14:1) | CDP-1,2-ditetradec-7-enoylglycerol + L-serine → cytidine 5'-monophosphate(2-) + hydron + Phosphatidylserine (ditetradec-7-enoyl, n-C14:1) | cytosol | - | GHDKKOLI_02833 | -
__Ecoli_panGEMs__PSSA180: Phosphatidylserine syntase (n-C18:0) | CDP-1,2-dioctadecanoylglycerol + L-serine → cytidine 5'-monophosphate(2-) + hydron + Phosphatidylserine (dioctadecanoyl, n-C18:0) | cytosol | - | GHDKKOLI_02833 | -
__Ecoli_panGEMs__CDAPPA180: CDP-Diacylglycerol pyrophostatase (n-C18:0) | CDP-1,2-dioctadecanoylglycerol + H2O → cytidine 5'-monophosphate(2-) + 2 hydron + 1,2-dioctadecanoyl-sn-glycerol 3-phosphate | cytosol | - | GHDKKOLI_04263 | -
__Ecoli_panGEMs__PAPA180: Phosphatidate phosphatase (n-C18:0) | H2O + 1,2-dioctadecanoyl-sn-glycerol 3-phosphate → 1,2-dioctadecanoyl-sn-glycerol + phosphate | cytosol | - | GHDKKOLI_01565 | -
__Ecoli_panGEMs__DAGK180: Diacylglycerol kinase (n-C18:0) | 1,2-dioctadecanoyl-sn-glycerol + ATP(4-) → ADP(3-) + hydron + 1,2-dioctadecanoyl-sn-glycerol 3-phosphate | cytosol | - | GHDKKOLI_04388 | -
__Ecoli_panGEMs__CDAPPA140: CDP-Diacylglycerol pyrophostatase (n-C14:0) | CDP-1,2-ditetradecanoylglycerol + H2O → cytidine 5'-monophosphate(2-) + 2 hydron + 1,2-dimyrsitoylphosphatidate(2-) | cytosol | - | GHDKKOLI_04263 | -
__Ecoli_panGEMs__PGSA140: Phosphatidylglycerol synthase (n-C14:0) | CDP-1,2-ditetradecanoylglycerol + sn-glycerol 3-phosphate(2-) → cytidine 5'-monophosphate(2-) + hydron + Phosphatidylglycerophosphate (ditetradecanoyl, n-C14:0) | cytosol | - | GHDKKOLI_02152 | -
__Ecoli_panGEMs__PGPP140: Phosphatidylglycerol phosphate phosphatase (n-C14:0) | H2O + Phosphatidylglycerophosphate (ditetradecanoyl, n-C14:0) → Phosphatidylglycerol (ditetradecanoyl, n-C14:0) + phosphate | cytosol | - | GHDKKOLI_00437 or GHDKKOLI_01565 | -
__Ecoli_panGEMs__LPADSS: Lipid A disaccaride synthase | lipid X(2-) + UDP-2,3-bis(3-hydroxytetradecanoyl)glucosamine → hydron + 2,3,2',3'-tetrakis(3-hydroxytetradecanoyl)-alpha-D-glucosaminyl-1,6-beta-D-glucosamine 1-phosphate(2-) + UDP(3-) | cytosol | - | GHDKKOLI_00179 | -
__Ecoli_panGEMs__3HAD140: 3-hydroxyacyl-[acyl-carrier-protein] dehydratase (n-C14:0) | (R)-3-Hydroxytetradecanoyl-[acyl-carrier protein] → H2O + Trans-Tetradec-2-enoyl-[acyl-carrier protein] | cytosol | - | GHDKKOLI_01113 or GHDKKOLI_00177 | -
__Ecoli_panGEMs__PGSA181: Phosphatidylglycerol synthase (n-C18:1) | CDP-1,2-dioctadec-11-enoylglycerol + sn-glycerol 3-phosphate(2-) → cytidine 5'-monophosphate(2-) + hydron + Phosphatidylglycerophosphate (dioctadec-11-enoyl, n-C18:1) | cytosol | - | GHDKKOLI_02152 | -
__Ecoli_panGEMs__PGPP181: Phosphatidylglycerol phosphate phosphatase (n-C18:1) | H2O + Phosphatidylglycerophosphate (dioctadec-11-enoyl, n-C18:1) → Phosphatidylglycerol (dioctadec-11-enoyl, n-C18:1) + phosphate | cytosol | - | GHDKKOLI_01565 or GHDKKOLI_00437 | -
__Ecoli_panGEMs__LPLIPAL2ATG181: Lysophospholipase L2 (acyltransferase, 2-acyl-glycerophosphoglycerol, n-C18:1) | 2-Acyl-sn-glycero-3-phosphoglycerol (n-C18:1) + Phosphatidylglycerol (dioctadec-11-enoyl, n-C18:1) → Acyl phosphatidylglycerol (n-C18:1) + sn-glycero-3-phosphoglycerol(1-) | cytosol | - | GHDKKOLI_04165 | -
__Ecoli_panGEMs__LPLIPAL2ATE181: Lysophospholipase L2 (acyltransferase, 2-acyl-glycerophosphoethanolamine, n-C18:1) | 2-Acyl-sn-glycero-3-phosphoethanolamine (n-C18:1) + Phosphatidylglycerol (dioctadec-11-enoyl, n-C18:1) → Acyl phosphatidylglycerol (n-C18:1) + glycerophosphatidylethanolamine | cytosol | - | GHDKKOLI_04165 | -
__Ecoli_panGEMs__CFAS180G: Cyclopropane fatty acid synthase (Phosphatidylglycerol, n-C18:0) | 2 (S)-S-adenosyl-L-methionine + Phosphatidylglycerol (dioctadec-11-enoyl, n-C18:1) → 2 S-adenosyl-L-homocysteine zwitterion + Cyclopropane phosphatidylglycerol (dioctadec-11,12-cyclo-anoyl, n-C18:0 cyclo) + 2 hydron | cytosol | - | GHDKKOLI_01895 | -
__Ecoli_panGEMs__PSSA181: Phosphatidylserine syntase (n-C18:1) | CDP-1,2-dioctadec-11-enoylglycerol + L-serine → cytidine 5'-monophosphate(2-) + hydron + Phosphatidylserine (dioctadec-11-enoyl, n-C18:1) | cytosol | - | GHDKKOLI_02833 | -
__Ecoli_panGEMs__RNDR2b: Ribonucleoside-diphosphate reductase (GDP) (glutaredoxin) | GDP(3-) + Glutaredoxin (reduced) → dGDP(3-) + Glutaredoxin (oxidized) + H2O | cytosol | - | (GHDKKOLI_00909 and GHDKKOLI_02892 and GHDKKOLI_02893) or (GHDKKOLI_02892 and GHDKKOLI_02893 and GHDKKOLI_01264) or (GHDKKOLI_02892 and GHDKKOLI_02893 and GHDKKOLI_01887) or (GHDKKOLI_02892 and GHDKKOLI_02893 and GHDKKOLI_03952) | -
__Ecoli_panGEMs__PSSA161: Phosphatidylserine syntase (n-C16:1) | CDP-1,2-dihexadec-9-enoylglycerol + L-serine → cytidine 5'-monophosphate(2-) + hydron + Phosphatidylserine (dihexadec-9-enoyl, n-C16:1) | cytosol | - | GHDKKOLI_02833 | -
__Ecoli_panGEMs__PGSA161: Phosphatidylglycerol synthase (n-C16:1) | CDP-1,2-dihexadec-9-enoylglycerol + sn-glycerol 3-phosphate(2-) → cytidine 5'-monophosphate(2-) + hydron + Phosphatidylglycerophosphate (dihexadec-9-enoyl, n-C16:1) | cytosol | - | GHDKKOLI_02152 | -
__Ecoli_panGEMs__PGPP161: Phosphatidylglycerol phosphate phosphatase (n-C16:1) | H2O + Phosphatidylglycerophosphate (dihexadec-9-enoyl, n-C16:1) → Phosphatidylglycerol (dihexadec-9-enoyl, n-C16:1) + phosphate | cytosol | - | GHDKKOLI_00437 or GHDKKOLI_01565 | -
__Ecoli_panGEMs__FDMO4: FMNH2-dependent monooxygenase (butanesulfonate) | butane-1-sulfonate + FMNH2(2-) + dioxygen → butanal + FMN + H2O + hydron + sulfite | cytosol | - | GHDKKOLI_01094 | -
__Ecoli_panGEMs__FE3HOXR2: Fe(III)hydroxamate reductase | 2 Fe(III)hydroxamate + FMNH2(2-) → 2 iron(2+) + 2 Fe(III)hydoxamate, unloaded + FMN + 2 hydron | cytosol | - | - | -
__Ecoli_panGEMs__FDMO6: FMNH2-dependent monooxygenase (sulfoacetate) | FMNH2(2-) + dioxygen + sulfonatoacetate → FMN + glyoxylate + H2O + hydron + sulfite | cytosol | - | GHDKKOLI_01094 | -
__Ecoli_panGEMs__FECRMR2: Ferrichrome reductase | 2 Ferrichrome + FMNH2(2-) → 2 iron(2+) + 2 Ferrichrome minus Fe(III) + FMN + 2 hydron | cytosol | - | - | -
__Ecoli_panGEMs__ARBTNR2: Aerobactin reductase | 2 Aerobactin + FMNH2(2-) → 2 aerobactinate(3-) + 2 iron(2+) + FMN + 2 hydron | cytosol | - | - | -
__Ecoli_panGEMs__FEOXAMR2: Ferroxamine reductase | 2 Generic ferrioxamine-Fe-III + FMNH2(2-) → 2 iron(2+) + 2 Ferroxamine minus Fe(3) + FMN + 2 hydron | cytosol | - | GHDKKOLI_04833 | -
__Ecoli_panGEMs__FEENTERR2: Fe-enterobactin reduction (Fe(III)-unloading) | 2 Fe-enterobactin + FMNH2(2-) → 2 enterobactin + 2 iron(2+) + FMN + 2 hydron | cytosol | - | - | -
__Ecoli_panGEMs__FDMO2: FMNH2-dependent monooxygenase (methanesulfonate) | FMNH2(2-) + methanesulfonate + dioxygen → formaldehyde + FMN + H2O + hydron + sulfite | cytosol | - | GHDKKOLI_01094 | -
__Ecoli_panGEMs__CPGNR2: Coprogen(Fe(III)) reductase | 2 Coprogen + FMNH2(2-) → 2 Coprogen unloaded (no Fe(III)) + 2 iron(2+) + FMN + 2 hydron | cytosol | - | - | -
__Ecoli_panGEMs__DHNPA2r: Dihydroneopterin aldolase reversible | Dihydroneopterin ⇌ 2-amino-6-(hydroxymethyl)-7,8-dihydropteridin-4-ol + (Z)-1,2-ethenediol | cytosol | - | GHDKKOLI_03366 | -
__Ecoli_panGEMs__CDAPPA120: CDP-Diacylglycerol pyrophostatase (n-C12:0) | CDP-1,2-didodecanoylglycerol + H2O → cytidine 5'-monophosphate(2-) + 2 hydron + 1,2-didodecanoyl-sn-glycerol 3-phosphate | cytosol | - | GHDKKOLI_04263 | -
__Ecoli_panGEMs__PSSA120: Phosphatidylserine syntase (n-C12:0) | CDP-1,2-didodecanoylglycerol + L-serine → cytidine 5'-monophosphate(2-) + hydron + Phosphatidylserine (didodecanoyl, n-C12:0) | cytosol | - | GHDKKOLI_02833 | -
__Ecoli_panGEMs__APG3PAT181: Acyl-phosphate:glycerol-3-phosphate acyltransferase (C18:1) | sn-glycerol 3-phosphate(2-) + Octadecanoyl-phosphate (n-C18:1) → 1-octadec-11-enoyl-sn-glycerol 3-phosphate + hydron + phosphate | cytosol | - | GHDKKOLI_03367 | -
__Ecoli_panGEMs__APH181: Acylphosphatase (C18:1) | H2O + Octadecanoyl-phosphate (n-C18:1) → 2 hydron + oleate + phosphate | cytosol | - | GHDKKOLI_01128 | -
__Ecoli_panGEMs__2AGPGAT181: 2-acyl-glycerophospho-glycerol acyltransferase (n-C18:1) | 2-Acyl-sn-glycero-3-phosphoglycerol (n-C18:1) + ATP(4-) + oleate → adenosine 5'-monophosphate(2-) + Phosphatidylglycerol (dioctadec-11-enoyl, n-C18:1) + diphosphate(3-) | cytosol | - | GHDKKOLI_03055 | -
__Ecoli_panGEMs__2AGPEAT181: 2-acyl-glycerophospho-ethanolamine acyltransferase (n-C18:1) | 2-Acyl-sn-glycero-3-phosphoethanolamine (n-C18:1) + ATP(4-) + oleate → adenosine 5'-monophosphate(2-) + Phosphatidylethanolamine (dioctadec-11-enoyl, n-C18:1) + diphosphate(3-) | cytosol | - | GHDKKOLI_03055 | -
__Ecoli_panGEMs__METSOXR1: L-methionine-S-oxide reductase | L-methionine (S)-S-oxide + Reduced thioredoxin → H2O + L-methionine + Oxidized thioredoxin | cytosol | - | (GHDKKOLI_02830 and GHDKKOLI_04649) or (GHDKKOLI_04120 and GHDKKOLI_04649) or (GHDKKOLI_03893 and GHDKKOLI_02830) or (GHDKKOLI_03893 and GHDKKOLI_04120) | -
__Ecoli_panGEMs__METSOXR2: L-methionine-R-sulfoxide reductase | L-methionine (R)-S-oxide + Reduced thioredoxin → H2O + L-methionine + Oxidized thioredoxin | cytosol | - | (GHDKKOLI_02830 and GHDKKOLI_02017) or (GHDKKOLI_04120 and GHDKKOLI_02017) or (GHDKKOLI_02072 and GHDKKOLI_04120) or (GHDKKOLI_02072 and GHDKKOLI_02830) | -
__Ecoli_panGEMs__RNDR2: Ribonucleoside-diphosphate reductase (GDP) | GDP(3-) + Reduced thioredoxin → dGDP(3-) + H2O + Oxidized thioredoxin | cytosol | - | (GHDKKOLI_04120 and GHDKKOLI_02502 and GHDKKOLI_02503) or (GHDKKOLI_02830 and GHDKKOLI_02502 and GHDKKOLI_02503) | -
__Ecoli_panGEMs__THIORDXi: Hydrogen peroxide reductase (thioredoxin) | hydrogen peroxide + Reduced thioredoxin → 2 H2O + Oxidized thioredoxin | cytosol | - | (GHDKKOLI_04120 and GHDKKOLI_02727) or GHDKKOLI_01948 or (GHDKKOLI_02830 and GHDKKOLI_02727) | -
__Ecoli_panGEMs__DSBDR: DsbD reductase | Fused thiol:disulfide interchange protein (oxidized) + Reduced thioredoxin → Fused thiol:disulfide interchange protein (reduced) + Oxidized thioredoxin | cytosol | - | (GHDKKOLI_02830 and GHDKKOLI_04557) or (GHDKKOLI_04120 and GHDKKOLI_04557) | -
__Ecoli_panGEMs__HEMEOS: Heme O synthase | 2-trans,6-trans-farnesyl diphosphate(3-) + H2O + ferroheme b(2-) → ferroheme o(2-) + diphosphate(3-) | cytosol | - | GHDKKOLI_00447 | -
ICHORS:2: isochorismate synthase | chorismate(2-) → isochorismate(2-) | cytosol | - | GHDKKOLI_00654 | -
__Ecoli_panGEMs__DNMPPA: Dihydroneopterin monophosphate dephosphorylase | 7,8-dihydroneopterin 3'-phosphate(2-) + H2O → Dihydroneopterin + phosphate | cytosol | - | - | -
__Ecoli_panGEMs__DHNPTE: Dihydroneopterin epimerase | Dihydroneopterin ⇌ 7,8-dihydromonapterin | cytosol | - | GHDKKOLI_03366 | -
__Ecoli_panGEMs__CYANST: Cyanide sulfurtransferase | hydrogen cyanide + Thiosulfate → hydron + sulfite + thiocyanate | cytosol | - | GHDKKOLI_03732 or GHDKKOLI_02885 or GHDKKOLI_02769 | -
__Ecoli_panGEMs__GMAND: GDP-D-mannose dehydratase | GDP-alpha-D-mannose(2-) → Ecoli_panGEMs__gdpofuc_DUP1 + H2O | cytosol | - | GHDKKOLI_02321 | -
__Ecoli_panGEMs__GDMANE: GDP-4-dehydro-6-deoxy-D-mannose epimerase | Ecoli_panGEMs__gdpofuc_DUP1 → GDP-4-dehydro-6-deoxy-alpha-D-mannose(2-) | cytosol | - | GHDKKOLI_02320 | -
GLUN_1: glutaminase | L-glutamine + H2O → L-glutamate(1-) + ammonium | cytosol | - | GHDKKOLI_00516 or GHDKKOLI_01785 | -
__Ecoli_panGEMs__TDPAGTA: DTDP-4-amino-4,6-dideoxy-D-glucose transaminase | dTDP-4-dehydro-6-deoxy-alpha-D-glucose(2-) + L-glutamate(1-) → 2-oxoglutarate(2-) + DTDP-4-amino-4,6-dideoxy-D-galactose | cytosol | - | GHDKKOLI_04130 | -
__Ecoli_panGEMs__ASCBPL: L-ascorbate 6-phosphate lactonase | L-ascorbate-6-phosphate + H2O → 3-dehydro-L-gulonate 6-phosphate + hydron | cytosol | - | GHDKKOLI_04622 | -
PPTHpp: Phosphonate hydrogenase (periplasm) | H2O + hydrogenphosphite → dihydrogen + phosphate | periplasm | - | GHDKKOLI_00403 | -
__Ecoli_panGEMs__CYANSTpp: Cyanide sulfurtransferase (periplasmic) | hydrogen cyanide + Thiosulfate → hydron + sulfite + thiocyanate | periplasm | - | GHDKKOLI_01595 | -
SPODMpp: superoxide dismutase | 2 hydron + 2 superoxide → hydrogen peroxide + dioxygen | periplasm | 1.15.1.1 | GHDKKOLI_01879 | -
__Ecoli_panGEMs__LIPAHT2ex: Core oligosaccharide lipid A:hexadecanoate transferase (n-C16:0) (extracellular membrane) | Core oligosaccharide lipid A + hydron + hexadecanoate → H2O + Hepta-acylated core oligosaccharide lipid A (E. coli) | extracellular space | - | GHDKKOLI_00684 | -
__Ecoli_panGEMs__LIPAHTex: Lipid A:hexadecanoate transferase (n-C16:0) (extracellular membrane) | hydron + hexadecanoate + (Kdo)2-lipid A(6-) (E. coli) → H2O + Hepta-acylated KDO(2)-lipid (A) | extracellular space | - | GHDKKOLI_00684 | -
__Ecoli_panGEMs__ECAP1pp: Enterobacterial common antigen polymerase (periplasm) | 2 alpha-D-FucNAc4-(1->4)-beta-D-ManNAcA-(1->4)-D-GlcNAc-undecaprenyl diphosphate(3-) → (enterobacterial common antigen)x2 undecaprenyl-diphosphate + hydron + ditrans,polycis-undecaprenyl diphosphate(3-) | periplasm | - | GHDKKOLI_04124 and GHDKKOLI_04133 | -
__Ecoli_panGEMs__ECAP2pp: Enterobacterial common antigen polymerase (periplasm) | (enterobacterial common antigen)x2 undecaprenyl-diphosphate + alpha-D-FucNAc4-(1->4)-beta-D-ManNAcA-(1->4)-D-GlcNAc-undecaprenyl diphosphate(3-) → (enterobacterial common antigen)x3 undecaprenyl-diphosphate + hydron + ditrans,polycis-undecaprenyl diphosphate(3-) | periplasm | - | GHDKKOLI_04124 and GHDKKOLI_04133 | -
__Ecoli_panGEMs__ECAP3pp: Enterobacterial common antigen polymerase (periplasm) | (enterobacterial common antigen)x3 undecaprenyl-diphosphate + alpha-D-FucNAc4-(1->4)-beta-D-ManNAcA-(1->4)-D-GlcNAc-undecaprenyl diphosphate(3-) → (enterobacterial common antigen)x4 undecaprenyl-diphosphate + hydron + ditrans,polycis-undecaprenyl diphosphate(3-) | periplasm | - | GHDKKOLI_04124 and GHDKKOLI_04133 | -
__Ecoli_panGEMs__ECA4OALpp: Enterobacterial common antigen (x4) O-antigen ligase (periplasm) | Core oligosaccharide lipid A + (enterobacterial common antigen)x4 undecaprenyl-diphosphate → (enterobacterial common antigen)x4 core oligosaccharide lipid A + hydron + ditrans,polycis-undecaprenyl diphosphate(3-) | periplasm | - | GAP | -
__Ecoli_panGEMs__COLIPAKpp: Lipid A core kinase (periplasm) | Core oligosaccharide lipid A + ditrans,polycis-undecaprenyl diphosphate(3-) → Core oligosaccharide lipid A diphosphate + ditrans,polycis-undecaprenyl phosphate(2-) | periplasm | - | GHDKKOLI_02443 | -
__Ecoli_panGEMs__FE3HOXR3: Fe(III)hydroxamate reductase | 2 Fe(III)hydroxamate + 1,5-dihydroriboflavin → 2 iron(2+) + 2 Fe(III)hydoxamate, unloaded + 2 hydron + riboflavin | cytosol | - | - | -
__Ecoli_panGEMs__FEENTERR3: Fe-enterobactin reduction (Fe(III)-unloading) | 2 Fe-enterobactin + 1,5-dihydroriboflavin → 2 enterobactin + 2 iron(2+) + 2 hydron + riboflavin | cytosol | - | - | -
__Ecoli_panGEMs__LA4NTpp: 4-amino-4-deoxy-L-arabinotransferase (LPS lipid A modification, periplasmic face of membrane)) | Core oligosaccharide lipid A + Undecaprenyl phosphate-4-amino-4-deoxy-L-arabinose → 4-Amino-4-deoxy-L-arabinose modified core oligosaccharide lipid A + ditrans,polycis-undecaprenyl phosphate(2-) | periplasm | - | GHDKKOLI_02526 | -
__Ecoli_panGEMs__AGM4PA: N-Acetyl-D-glucosamine(anhydrous)N-Acetylmuramyl-tetrapeptide amidase | N-Acetyl-D-glucosamine(anhydrous)N-Acetylmuramyl-tetrapeptide + H2O → L-alanine-D-glutamate-meso-2,6-diaminoheptanedioate-D-alanine + N-Acetyl-D-glucosamine(anhydrous)N-Acetylmuramic acid | cytosol | - | GHDKKOLI_00107 | -
__Ecoli_panGEMs__4PCP: Tetrapeptide L,D-carboxypeptidase | L-alanine-D-glutamate-meso-2,6-diaminoheptanedioate-D-alanine + H2O → L-alanine-D-glutamate-meso-2,6-diaminoheptanedioate + D-alanine | cytosol | - | GHDKKOLI_01392 | -
__Ecoli_panGEMs__LADGMDH: L-alanyl-gamma-D-glutamyl-meso-diaminopimelate hydrolase | L-alanine-D-glutamate-meso-2,6-diaminoheptanedioate + H2O → meso-2,6-diaminopimelic acid dizwitterion + L-alanyl-D-glutamate(1-) | cytosol | - | GHDKKOLI_01613 | -
__Ecoli_panGEMs__UM3PL: UDP-N-acetylmuramate:L-alanyl-gamma-D-glutamyl-meso-diaminopimelate ligase | L-alanine-D-glutamate-meso-2,6-diaminoheptanedioate + ATP(4-) + UDP-N-acetyl-alpha-D-muramate(3-) → ADP(3-) + hydron + phosphate + UDP-N-acetyl-alpha-D-muramoyl-L-alanyl-D-gamma-glutamyl-meso-2,6-diaminoheptanedioate(4-) | cytosol | - | GHDKKOLI_04659 | -
__Ecoli_panGEMs__DAAD: D-Amino acid dehydrogenase | D-alanine + FAD + H2O → FADH2(2-) + ammonium + pyruvate | cytosol | - | GHDKKOLI_01388 | -
__Ecoli_panGEMs__UM4PL: UDP-N-acetylmuramate:L-alanyl-gamma-D-glutamyl-meso-diaminopimelate-D-alanine ligase | L-alanine-D-glutamate-meso-2,6-diaminoheptanedioate-D-alanine + ATP(4-) + UDP-N-acetyl-alpha-D-muramate(3-) → ADP(3-) + hydron + phosphate + UDP-N-acetylmuramoyl-L-alanyl-D-gamma-glutamyl-meso-2,6-diaminopimelate-D-alanine | cytosol | - | GHDKKOLI_04659 | -
__Ecoli_panGEMs__UM4PCP: UDP-N-acetylmuramoyl-L-alanyl-D-gamma-glutamyl-meso-2,6-diaminopimelate-D-alanine L,D-carboxypeptidase | H2O + UDP-N-acetylmuramoyl-L-alanyl-D-gamma-glutamyl-meso-2,6-diaminopimelate-D-alanine → D-alanine + UDP-N-acetyl-alpha-D-muramoyl-L-alanyl-D-gamma-glutamyl-meso-2,6-diaminoheptanedioate(4-) | cytosol | - | GHDKKOLI_01392 | -
__Ecoli_panGEMs__AGMH: N-Acetyl-D-glucosamine(anhydrous)N-Acetylmuramyl beta -1,4-N-acetylglucosaminidase | N-Acetyl-D-glucosamine(anhydrous)N-Acetylmuramic acid + H2O → N-acetyl-D-glucosamine + 1,6-anhydro-N-acetyl-beta-muramate | cytosol | - | GHDKKOLI_01307 | -
__Ecoli_panGEMs__DAPAL: 2,3-diaminopropionate amonnia lyase | 2,3-diaminopropionate + H2O → 2 ammonium + pyruvate | cytosol | - | GHDKKOLI_03103 | -
__Ecoli_panGEMs__ARBTNR3: Aerobactin reductase | 2 Aerobactin + 1,5-dihydroriboflavin → 2 aerobactinate(3-) + 2 iron(2+) + 2 hydron + riboflavin | cytosol | - | - | -
__Ecoli_panGEMs__FEOXAMR3: Ferroxamine reductase | 2 Generic ferrioxamine-Fe-III + 1,5-dihydroriboflavin → 2 iron(2+) + 2 Ferroxamine minus Fe(3) + 2 hydron + riboflavin | cytosol | - | GHDKKOLI_04833 | -
__Ecoli_panGEMs__FECRMR3: Ferrichrome reductase | 2 Ferrichrome + 1,5-dihydroriboflavin → 2 iron(2+) + 2 Ferrichrome minus Fe(III) + 2 hydron + riboflavin | cytosol | - | - | -
__Ecoli_panGEMs__CPGNR3: Coprogen(Fe(III)) reductase | 2 Coprogen + 1,5-dihydroriboflavin → 2 Coprogen unloaded (no Fe(III)) + 2 iron(2+) + 2 hydron + riboflavin | cytosol | - | - | -
__Ecoli_panGEMs__AAMYL: Alpha-amylase | 1,4-alpha-D-glucan → Maltohexaose | cytosol | - | GHDKKOLI_02167 | -
__Ecoli_panGEMs__AAMYLpp: Alpha-amylase (periplasm) | 1,4-alpha-D-glucan → Maltohexaose | periplasm | - | GHDKKOLI_03913 | -
__Ecoli_panGEMs__AGM4PCP: N-Acetyl-D-glucosamine(anhydrous)N-Acetylmuramyl-tetrapeptide L,D-carboxypeptidase | N-Acetyl-D-glucosamine(anhydrous)N-Acetylmuramyl-tetrapeptide + H2O → D-alanine + N-Acetyl-D-glucosamine(anhydrous)N-Acetylmuramyl-tripeptide | cytosol | - | GHDKKOLI_01392 | -
__Ecoli_panGEMs__AGM3PA: N-Acetyl-D-glucosamine(anhydrous)N-Acetylmuramyl-tripeptide amidase | N-Acetyl-D-glucosamine(anhydrous)N-Acetylmuramyl-tripeptide + H2O → L-alanine-D-glutamate-meso-2,6-diaminoheptanedioate + N-Acetyl-D-glucosamine(anhydrous)N-Acetylmuramic acid | cytosol | - | GHDKKOLI_00107 | -
__Ecoli_panGEMs__AGM3PH: N-Acetyl-D-glucosamine(anhydrous)N-Acetylmuramyl-tripeptide beta -1,4-N-acetylglucosaminidase | N-Acetyl-D-glucosamine(anhydrous)N-Acetylmuramyl-tripeptide + H2O → N-acetyl-D-glucosamine + 1,6-anhydrous-N-Acetylmuramyl-tripeptide | cytosol | - | GHDKKOLI_01307 | -
__Ecoli_panGEMs__AM3PA: Anhydrous-N-Acetylmuramyl-tripeptide amidase | 1,6-anhydrous-N-Acetylmuramyl-tripeptide + H2O → L-alanine-D-glutamate-meso-2,6-diaminoheptanedioate + 1,6-anhydro-N-acetyl-beta-muramate | cytosol | - | GHDKKOLI_00107 | -
__Ecoli_panGEMs__SELNPS: Selenophosphate synthase | ATP(4-) + H2O + selanide → adenosine 5'-monophosphate(2-) + phosphate + Selenophosphate | cytosol | - | GHDKKOLI_02003 | -
__Ecoli_panGEMs__R08224: selenophosphate:O-phospho-L-seryl-tRNASec selenium transferase | Ecoli_panGEMs__C16638 + H2O + Selenophosphate → 2 phosphate + Ecoli_panGEMs__sectrna | cytosol | - | GHDKKOLI_03934 | -
__Ecoli_panGEMs__UPLA4FNT: Undecaprenyl phosphate-L-Ara4FN transferase | ditrans,polycis-undecaprenyl phosphate(2-) + UDP-4-deoxy-4-formamido-beta-L-arabinopyranose(2-) → Undecaprenyl phosphate-4-amino-4-formyl-L-arabinose + UDP(3-) | cytosol | - | GHDKKOLI_02523 | -
__Ecoli_panGEMs__UPLA4FNF: Undecaprenyl phosphate-L-Ara4FN formylase | H2O + Undecaprenyl phosphate-4-amino-4-formyl-L-arabinose → formate + Undecaprenyl phosphate-4-amino-4-deoxy-L-arabinose | cytosol | - | GHDKKOLI_02525 | -
__Ecoli_panGEMs__HEPT2: Heptosyltransferase II (LPS core synthesis) | ADP-L-glycero-beta-D-manno-heptose(2-) + heptosyl-(KDO)2-lipid A(6-) → ADP(3-) + hydron + Heptosyl-heptosyl-kdo2-lipidA | cytosol | - | GHDKKOLI_03961 | -
__Ecoli_panGEMs__HEPK1: LPS heptose kinase I (LPS core synthesis) | ATP(4-) + Heptosyl-heptosyl-kdo2-lipidA → ADP(3-) + hydron + Phospho-heptosyl-heptosyl-kdo2-lipidA | cytosol | - | GHDKKOLI_03971 | -
__Ecoli_panGEMs__HEPT3: Heptosyltransferase III (LPS core synthesis) | ADP-L-glycero-beta-D-manno-heptose(2-) + Phospho-heptosyl-heptosyl-kdo2-lipidA → ADP(3-) + hydron + Heptosyl-phospho-heptosyl-heptosyl-kdo2-lipidA | cytosol | - | GHDKKOLI_03973 | -
__Ecoli_panGEMs__HEPK2: LPS heptose kinase II (LPS core synthesis) | ATP(4-) + Heptosyl-phospho-heptosyl-heptosyl-kdo2-lipidA → ADP(3-) + hydron + Phospho-heptosyl-phospho-heptosyl-heptosyl-kdo2-lipidA | cytosol | - | GHDKKOLI_03966 | -
__Ecoli_panGEMs__MOAT3C: 3-deoxy-D-manno-octulosonic acid transferase III (LPS core biosynthesis) | CMP-3-deoxy-beta-D-manno-octulosonate(2-) + Phospho-heptosyl-phospho-heptosyl-heptosyl-kdo2-lipidA → cytidine 5'-monophosphate(2-) + hydron + Kdo-phospho-heptosyl-phospho-heptosyl-heptosyl-kdo2-lipidA | cytosol | - | GHDKKOLI_03965 | -
__Ecoli_panGEMs__RHAT1: Rhamnosyltransferase I (LPS core biosynthesis) | dTDP-6-deoxy-beta-L-mannose(2-) + Kdo-phospho-heptosyl-phospho-heptosyl-heptosyl-kdo2-lipidA → dTDP(3-) + hydron + Inner core oligosaccharide lipid A (E coli) | cytosol | - | GAP | -
__Ecoli_panGEMs__GLCTR1: Glucosyltransferase I (LPS core synthesis) | Inner core oligosaccharide lipid A (E coli) + UDP-alpha-D-glucose(2-) → Glucosyl-inner core oligosaccharide lipid A + hydron + UDP(3-) | cytosol | - | GHDKKOLI_03972 | -
__Ecoli_panGEMs__GALT1: Galactosyltransferase I (LPS core synthesis) | Glucosyl-inner core oligosaccharide lipid A + UDP-alpha-D-glucose(2-) → Galactosyl-glucosyl-inner core oligosaccharide lipid A + hydron + UDP(3-) | cytosol | - | GHDKKOLI_03969 | -
__Ecoli_panGEMs__GLCTR2: Glucosyltransferase II (LPS core synthesis) | Galactosyl-glucosyl-inner core oligosaccharide lipid A + UDP-alpha-D-glucose(2-) → Glucosyl-galactosyl-glucosyl-inner core oligosaccharide lipid A + hydron + UDP(3-) | cytosol | - | GHDKKOLI_03968 | -
__Ecoli_panGEMs__GLCTR3: Glucosyltransferase III (LPS core synthesis) | Glucosyl-galactosyl-glucosyl-inner core oligosaccharide lipid A + UDP-alpha-D-glucose(2-) → Glucosyl-glucosyl-galactosyl-glucosyl-inner core oligosaccharide lipid A + hydron + UDP(3-) | cytosol | - | GHDKKOLI_03967 | -
__Ecoli_panGEMs__HEPT4: Heptosyltransferase IV (LPS core synthesis) | ADP-L-glycero-beta-D-manno-heptose(2-) + Glucosyl-glucosyl-galactosyl-glucosyl-inner core oligosaccharide lipid A → ADP(3-) + Core oligosaccharide lipid A + hydron | cytosol | - | GAP | -
ATPM:2: ATP maintenance requirement | ATP(4-) + H2O → ADP(3-) + hydron + phosphate | cytosol | - | GHDKKOLI_00712 or GHDKKOLI_04584 | -
__Ecoli_panGEMs__PRAIS: Phosphoribosylaminoimidazole synthase | ATP(4-) + 2-formamido-N(1)-(5-O-phosphonato-beta-D-ribosyl)acetamidine → ADP(3-) + 5-amino-1-(5-phospho-D-ribosyl)imidazole + 2 hydron + phosphate | cytosol | - | GHDKKOLI_02746 | -
__Ecoli_panGEMs__AIRC2: Phosphoribosylaminoimidazole carboxylase | 5-amino-1-(5-phospho-D-ribosyl)imidazole + ATP(4-) + hydrogencarbonate → 5-carboxylatoamino-1-(5-O-phosphonato-D-ribosyl)imidazole(3-) + ADP(3-) + hydron + phosphate | cytosol | - | GHDKKOLI_00551 | -
__Ecoli_panGEMs__PLIPA1E140pp: Phospholipase A1 (phosphatidylethanolamine, n-C14:0) (periplasm) | H2O + Phosphatidylethanolamine (ditetradecanoyl, n-C14:0) → PE(0:0/14:0) + hydron + tetradecanoate | periplasm | - | GHDKKOLI_04161 | -
__Ecoli_panGEMs__PLIPA1E161pp: Phospholipase A1 (phosphatidylethanolamine, n-C16:1) (periplasm) | H2O + Phosphatidylethanolamine (dihexadec-9enoyl, n-C16:1) → 2-Acyl-sn-glycero-3-phosphoethanolamine (n-C16:1) + hydron + palmitoleate | periplasm | - | GHDKKOLI_04161 | -
__Ecoli_panGEMs__LPLIPAL2G161: Lysophospholipase L2 (2-acylglycerophosphoglycerol, n-C16:1) | 2-Acyl-sn-glycero-3-phosphoglycerol (n-C16:1) + H2O → sn-glycero-3-phosphoglycerol(1-) + hydron + palmitoleate | cytosol | - | GHDKKOLI_04165 | -
__Ecoli_panGEMs__LPLIPAL2G181: Lysophospholipase L2 (2-acylglycerophosphoglycerol, n-C18:1) | 2-Acyl-sn-glycero-3-phosphoglycerol (n-C18:1) + H2O → sn-glycero-3-phosphoglycerol(1-) + hydron + oleate | cytosol | - | GHDKKOLI_04165 | -
__Ecoli_panGEMs__LPLIPAL2E141: Lysophospholipase L2 (2-acylglycerophosphoethanolamine, n-C14:1) | 2-Acyl-sn-glycero-3-phosphoethanolamine (n-C14:1) + H2O → glycerophosphatidylethanolamine + hydron + myristoleate | cytosol | - | GHDKKOLI_04165 | -
__Ecoli_panGEMs__LPLIPAL2E161: Lysophospholipase L2 (2-acylglycerophosphoethanolamine, n-C16:1) | 2-Acyl-sn-glycero-3-phosphoethanolamine (n-C16:1) + H2O → glycerophosphatidylethanolamine + hydron + palmitoleate | cytosol | - | GHDKKOLI_04165 | -
__Ecoli_panGEMs__LPLIPAL2E181: Lysophospholipase L2 (2-acylglycerophosphoethanolamine, n-C18:1) | 2-Acyl-sn-glycero-3-phosphoethanolamine (n-C18:1) + H2O → glycerophosphatidylethanolamine + hydron + oleate | cytosol | - | GHDKKOLI_04165 | -
__Ecoli_panGEMs__LPLIPAL2G180: Lysophospholipase L2 (2-acylglycerophosphoglycerol, n-C18:0) | 2-Acyl-sn-glycero-3-phosphoglycerol (n-C18:0) + H2O → sn-glycero-3-phosphoglycerol(1-) + hydron + octadecanoate | cytosol | - | GHDKKOLI_04165 | -
__Ecoli_panGEMs__LPLIPAL2G141: Lysophospholipase L2 (2-acylglycerophosphoglycerol, n-C14:1) | 2-Acyl-sn-glycero-3-phosphoglycerol (n-C14:1) + H2O → sn-glycero-3-phosphoglycerol(1-) + hydron + myristoleate | cytosol | - | GHDKKOLI_04165 | -
__Ecoli_panGEMs__PLIPA1E120pp: Phospholipase A1 (phosphatidylethanolamine, n-C12:0) (periplasm) | H2O + Phosphatidylethanolamine (didodecanoyl, n-C12:0) → 2-Acyl-sn-glycero-3-phosphoethanolamine (n-C12:0) + dodecanoate + hydron | periplasm | - | GHDKKOLI_04161 | -
__Ecoli_panGEMs__ALPATE160pp: Apolipoprotein N-acyltransferase (phosphatidylethanolamine, periplasm) | Applipoprotein + 1,2-dihexadecanoyl-sn-glycero-3-phosphoethanolamine zwitterion → 2-hexadecanoyl-sn-glycero-3-phosphoethanolamine zwitterion + Lipoprotein | periplasm | - | GHDKKOLI_01911 and GHDKKOLI_00718 | -
__Ecoli_panGEMs__PLIPA1E181pp: Phospholipase A1 (phosphatidylethanolamine, n-C18:1) (periplasm) | H2O + Phosphatidylethanolamine (dioctadec-11-enoyl, n-C18:1) → 2-Acyl-sn-glycero-3-phosphoethanolamine (n-C18:1) + hydron + oleate | periplasm | - | GHDKKOLI_04161 | -
__Ecoli_panGEMs__PGPP140pp: Phosphatidylglycerol phosphate phosphatase (periplasm, n-C14:0) | H2O + Phosphatidylglycerophosphate (ditetradecanoyl, n-C14:0) → Phosphatidylglycerol (ditetradecanoyl, n-C14:0) + phosphate | periplasm | - | GHDKKOLI_00437 or GHDKKOLI_01565 | -
__Ecoli_panGEMs__PLIPA1G140pp: Phospholipase A1 (phosphatidylglycerol, n-C14:0) (periplasm) | H2O + Phosphatidylglycerol (ditetradecanoyl, n-C14:0) → 2-Acyl-sn-glycero-3-phosphoglycerol (n-C14:0) + hydron + tetradecanoate | periplasm | - | GHDKKOLI_04161 | -
__Ecoli_panGEMs__PLIPA2G140pp: Phospholipase A2 (phosphatidylglycerol, n-C14:0) (periplasm) | H2O + Phosphatidylglycerol (ditetradecanoyl, n-C14:0) → 1-tetradecanoyl-sn-glycero-3-phospho-(1'-sn-glycerol)(1-) + hydron + tetradecanoate | periplasm | - | GHDKKOLI_04161 | -
__Ecoli_panGEMs__CLPNS140pp: Cardiolipin synthase (periplasmic, n-C14:0) | 2 Phosphatidylglycerol (ditetradecanoyl, n-C14:0) ⇌ Cardiolipin (tetratetradecanoyl, n-C14:0) + glycerol | periplasm | - | GHDKKOLI_01455 or GHDKKOLI_00848 | -
__Ecoli_panGEMs__CLPNH140pp: Cardiolipin hydrolase (periplasm, n-C14:0) | Cardiolipin (tetratetradecanoyl, n-C14:0) + H2O → hydron + 1,2-dimyrsitoylphosphatidate(2-) + Phosphatidylglycerol (ditetradecanoyl, n-C14:0) | periplasm | - | - | -
__Ecoli_panGEMs__PLIPA2A140pp: Phospholipase A2 (phosphatidate, n-C14:0) (periplasm) | H2O + 1,2-dimyrsitoylphosphatidate(2-) → 1-tetradecanoyl-sn-glycerol 3-phosphate + hydron + tetradecanoate | periplasm | - | GHDKKOLI_04161 | -
__Ecoli_panGEMs__LPLIPAL1A140pp: Lysophospholipase L1 (2-acylglycerophosphotidate, n-C14:0) (periplasm) | 1-tetradecanoyl-sn-glycerol 3-phosphate + H2O → sn-glycerol 3-phosphate(2-) + hydron + tetradecanoate | periplasm | - | GHDKKOLI_00525 | -
__Ecoli_panGEMs__PLIPA1A140pp: Phospholipase A1 (phosphatidate, n-C14:0) (periplasm) | H2O + 1,2-dimyrsitoylphosphatidate(2-) → 2-tetradecanoyl-sn-glycerol 3-phosphate + tetradecanoate | periplasm | - | GHDKKOLI_04161 | -
__Ecoli_panGEMs__CLPNS180pp: Cardiolipin synthase (periplasmic, n-C18:0) | 2 Phosphatidylglycerol (dioctadecanoyl, n-C18:0) ⇌ Cardiolipin (tetraoctadecanoyl, n-C18:0) + glycerol | periplasm | - | GHDKKOLI_01455 or GHDKKOLI_00848 | -
__Ecoli_panGEMs__CLPNH180pp: Cardiolipin hydrolase (periplasm, n-C18:0) | Cardiolipin (tetraoctadecanoyl, n-C18:0) + H2O → hydron + 1,2-dioctadecanoyl-sn-glycerol 3-phosphate + Phosphatidylglycerol (dioctadecanoyl, n-C18:0) | periplasm | - | - | -
__Ecoli_panGEMs__PAPA180pp: Phosphatidate phosphatase (periplasmic, n-C18:0) | H2O + 1,2-dioctadecanoyl-sn-glycerol 3-phosphate → 1,2-dioctadecanoyl-sn-glycerol + phosphate | periplasm | - | GHDKKOLI_01565 | -
__Ecoli_panGEMs__PLIPA2A180pp: Phospholipase A2 (phosphatidate, n-C18:0) (periplasm) | H2O + 1,2-dioctadecanoyl-sn-glycerol 3-phosphate → 1-stearoyl-sn-glycero-3-phosphate(2-) + hydron + octadecanoate | periplasm | - | GHDKKOLI_04161 | -
__Ecoli_panGEMs__PLIPA1A180pp: Phospholipase A1 (phosphatidate, n-C18:0) (periplasm) | H2O + 1,2-dioctadecanoyl-sn-glycerol 3-phosphate → 2-octadecanoyl-sn-glycerol 3-phosphate + octadecanoate | periplasm | - | GHDKKOLI_04161 | -
__Ecoli_panGEMs__PLIPA1G180pp: Phospholipase A1 (phosphatidylglycerol, n-C18:0) (periplasm) | H2O + Phosphatidylglycerol (dioctadecanoyl, n-C18:0) → 2-Acyl-sn-glycero-3-phosphoglycerol (n-C18:0) + hydron + octadecanoate | periplasm | - | GHDKKOLI_04161 | -
__Ecoli_panGEMs__PLIPA2G180pp: Phospholipase A2 (phosphatidylglycerol, n-C18:0) (periplasm) | H2O + Phosphatidylglycerol (dioctadecanoyl, n-C18:0) → 1-octadecanoyl-sn-glycero-3-phospho-(1'-sn-glycerol)(1-) + hydron + octadecanoate | periplasm | - | GHDKKOLI_04161 | -
__Ecoli_panGEMs__CLPNS181pp: Cardiolipin synthase (periplasmic, n-C18:1) | 2 Phosphatidylglycerol (dioctadec-11-enoyl, n-C18:1) ⇌ Cardiolipin (tetraoctadec-11-enoyl, n-C18:1) + glycerol | periplasm | - | GHDKKOLI_01455 or GHDKKOLI_00848 | -
__Ecoli_panGEMs__CLPNH181pp: Cardiolipin hydrolase (periplasm, n-C18:1) | Cardiolipin (tetraoctadec-11-enoyl, n-C18:1) + H2O → hydron + 1,2-dioctadec-11-enoyl-sn-glycerol 3-phosphate + Phosphatidylglycerol (dioctadec-11-enoyl, n-C18:1) | periplasm | - | - | -
__Ecoli_panGEMs__PLIPA1A181pp: Phospholipase A1 (phosphatidate, n-C18:1) (periplasm) | H2O + 1,2-dioctadec-11-enoyl-sn-glycerol 3-phosphate → 2-octadec-11-enoyl-sn-glycerol 3-phosphate + oleate | periplasm | - | GHDKKOLI_04161 | -
__Ecoli_panGEMs__PLIPA2A181pp: Phospholipase A2 (phosphatidate, n-C18:1) (periplasm) | H2O + 1,2-dioctadec-11-enoyl-sn-glycerol 3-phosphate → 1-octadec-11-enoyl-sn-glycerol 3-phosphate + hydron + oleate | periplasm | - | GHDKKOLI_04161 | -
__Ecoli_panGEMs__LPLIPAL1A181pp: Lysophospholipase L1 (2-acylglycerophosphotidate, n-C18:1) (periplasm) | 1-octadec-11-enoyl-sn-glycerol 3-phosphate + H2O → sn-glycerol 3-phosphate(2-) + hydron + oleate | periplasm | - | GHDKKOLI_00525 | -